Path2Models BMID000000142718: D-Alanine metabolism
Organism: Cylindrospermum stagnale PCC 7417
2 reactions and 3 genes.
The model assigns no subsystems; reactions are grouped by the KEGG pathway of their KEGG reaction, so a group may be only a fragment of its pathway. Arrows are two-way because the pipeline did not curate directions.

1. D-alanine:D-alanine ligase (ADP-forming) (MNXR614_i), EC 6.3.2.4
   H(+) + D-alanyl-D-alanine + ADP + phosphate <=> 2 D-alanine zwitterion + ATP  (intracellular)
   Genes: Cylst_0973 or Cylst_1341

2. alanine racemase (MNXR626_i), EC 5.1.1.1
   D-alanine zwitterion <=> L-alanine zwitterion  (intracellular)
   Genes: Cylst_4139

Genes: Cylst_0973, Cylst_1341, Cylst_4139